One subsystem of Path2Models BMID000000141567, a genome-scale metabolic model of Burkholderia xenovorans (strain LB400): 39 reactions and 164 genes.
The model assigns no subsystems; reactions are grouped by the KEGG pathway of their KEGG reaction, so a group may be only a fragment of its pathway. Arrows are two-way because the pipeline did not curate directions.

1. isocitrate hydro-lyase (cis-aconitate-forming), EC 4.2.1.3
   H2O + cis-aconitate(3-) <=> isocitrate(3-)  (intracellular)
   Genes: Bxe_B1533 or Bxe_B2301 or Bxe_B2903
   KEGG R01900

2. isocitrate glyoxylate-lyase (succinate-forming), EC 4.1.3.1
   isocitrate(3-) <=> succinate(2-) + glyoxylate  (intracellular)
   Genes: Bxe_A1651
   KEGG R00479

3. L-Serine:glyoxylate aminotransferase, EC 2.6.1.45
   L-serine + glyoxylate <=> glycine + 3-hydroxypyruvate  (intracellular)
   Genes: Bxe_B3001 or Bxe_A3914 or Bxe_B1585 or MetaCyc_GJII_4636_MONOMER
   KEGG R00588

4. 5,10-Methylenetetrahydrofolate:glycine hydroxymethyltransferase, EC 2.1.2.1
   (6R)-5,10-methylenetetrahydrofolate + H2O + glycine <=> L-serine + (6S)-5,6,7,8-tetrahydrofolate  (intracellular)
   Genes: Bxe_A3914 or Bxe_B1585 or Bxe_A0056 or MetaCyc_GJII_6066_MONOMER or MetaCyc_GJII_555_MONOMER
   KEGG R00945

5. 10-Formyltetrahydrofolate amidohydrolase, EC 3.5.1.10
   H2O + 10-formyltetrahydrofolate(2-) <=> H(+) + formate + (6S)-5,6,7,8-tetrahydrofolate  (intracellular)
   Genes: Bxe_A4112 or Bxe_B1575 or MetaCyc_GJII_6076_MONOMER or MetaCyc_GJII_356_MONOMER
   KEGG R00944

6. N-Formyl-L-glutamate amidohydrolase, EC 3.5.1.68
   formate + L-glutamate <=> N-formyl-L-glutamate(2-) + H2O  (intracellular)
   Genes: Bxe_A2941 or MetaCyc_GJII_1540_MONOMER
   KEGG R00525

7. N-Formyl-L-kynurenine amidohydrolase, EC 3.5.1.9
   H(+) + L-kynurenine zwitterion + formate <=> N-formyl-L-kynurenine zwitterion + H2O  (intracellular)
   Genes: Bxe_A0735 or Bxe_C0624
   KEGG R01959

8. Formamide amidohydrolase, EC 3.5.1.49
   formamide + H2O <=> NH4(+) + formate  (intracellular)
   Genes: Bxe_B1706 or MetaCyc_GJII_5940_MONOMER or MetaCyc_GJII_7048_MONOMER
   KEGG R00524

9. Formate:NAD+ oxidoreductase, EC 1.2.1.2
   formate + NAD(+) <=> NADH(2-) + CO(2)  (intracellular)
   Genes: Bxe_A0963 or Bxe_A0964 or Bxe_A0965 or Bxe_A0966 or Bxe_B2551 or Bxe_B2552 or Bxe_B2553 or Bxe_B2554 or Bxe_C0084 or MetaCyc_GJII_7739_MONOMER or MetaCyc_GJII_6347_MONOMER or MetaCyc_GJII_7326_MONOMER or MetaCyc_GJII_629_MONOMER or MetaCyc_GJII_5089_MONOMER or MetaCyc_GJII_5090_MONOMER or MetaCyc_GJII_5091_MONOMER or MetaCyc_GJII_5092_MONOMER or MetaCyc_GJII_434_MONOMER or MetaCyc_GJII_3048_MONOMER or MetaCyc_GJII_3579_MONOMER or MetaCyc_GJII_3580_MONOMER or MetaCyc_GJII_3581_MONOMER or MetaCyc_GJII_3582_MONOMER
   KEGG R00519

10. oxalyl-CoA carboxy-lyase (formyl-CoA-forming), EC 4.1.1.8
   H(+) + oxalyl-CoA(5-) <=> CO(2) + formyl-CoA(4-)  (intracellular)
   Genes: Bxe_B2759
   KEGG R01908

11. glyoxylate carboxy-lyase (dimerizing; tartronate-semialdehyde-forming), EC 4.1.1.47
   H(+) + 2 glyoxylate <=> CO(2) + 2-hydroxy-3-oxopropanoate  (intracellular)
   Genes: Bxe_A2460 or MetaCyc_GJII_2067_MONOMER
   KEGG R00013

12. hydroxypyruvate aldose-ketose-isomerase, EC 5.3.1.22
   3-hydroxypyruvate <=> 2-hydroxy-3-oxopropanoate  (intracellular)
   Genes: Bxe_A2461 or Bxe_B2169 or Bxe_C0958 or MetaCyc_GJII_8611_MONOMER or MetaCyc_GJII_5475_MONOMER or MetaCyc_GJII_2066_MONOMER
   KEGG R01394

13. (R)-Glycerate:NAD+ oxidoreductase, EC 1.1.1.-, 1.1.1.60
   H(+) + NADH(2-) + 2-hydroxy-3-oxopropanoate <=> D-glycerate + NAD(+)  (intracellular)
   Genes: Bxe_A2462 or Bxe_B0972 or Bxe_C0957
   KEGG R01745

14. ATP:(R)-glycerate 3-phosphotransferase, EC 2.7.1.31
   H(+) + 3-phospho-D-glycerate + ADP <=> D-glycerate + ATP  (intracellular)
   Genes: Bxe_A2298 or MetaCyc_GJII_2232_MONOMER
   KEGG R01514

15. D-Glycerate:NAD+ 2-oxidoreductase, EC 1.1.1.26, 1.1.1.29, 1.1.1.79, 1.1.1.81
   H(+) + NADH(2-) + 3-hydroxypyruvate <=> D-glycerate + NAD(+)  (intracellular)
   Genes: Bxe_B0983 or Bxe_A4269 or Bxe_B1490 or Bxe_B1979
   KEGG R01388

16. D-Glycerate:NADP+ 2-oxidoreductase, EC 1.1.1.79, 1.1.1.81, 1.1.1.92
   H(+) + 3-hydroxypyruvate + NADPH <=> D-glycerate + NADP(+)  (intracellular)
   Genes: Bxe_A4269 or Bxe_B1490 or Bxe_B1979 or Bxe_B0983
   KEGG R01392

17. (R)-Glycerate:NADP+ oxidoreductase, EC 1.1.1.60
   H(+) + 2-hydroxy-3-oxopropanoate + NADPH <=> D-glycerate + NADP(+)  (intracellular)
   Genes: Bxe_A2462 or Bxe_B0972 or Bxe_C0957 or MetaCyc_GJII_8610_MONOMER or MetaCyc_GJII_6677_MONOMER or MetaCyc_GJII_6679_MONOMER or MetaCyc_GJII_2065_MONOMER
   KEGG R01747

18. glycolate:NADP+ oxidoreductase, EC 1.1.1.26, 1.1.1.79
   H(+) + NADPH + glyoxylate <=> glycolate + NADP(+)  (intracellular)
   Genes: Bxe_A4269 or Bxe_B1490 or Bxe_B1979 or Bxe_A2219 or Bxe_A2220 or Bxe_A2221 or Bxe_A3978 or Bxe_A3979 or Bxe_A3980 or Bxe_B0983
   KEGG R00465

19. Glycolate:oxygen 2-oxidoreductase, EC 1.1.3.-, 1.1.3.15
   hydrogen peroxide + glyoxylate <=> glycolate + dioxygen  (intracellular)
   Genes: Bxe_A2219 or Bxe_A2220 or Bxe_A2221 or Bxe_A3978 or Bxe_A3979 or Bxe_A3980 or Bxe_A4269 or Bxe_B0983 or Bxe_B1490 or Bxe_B1979
   KEGG R00475

20. 2-Phosphoglycolate phosphohydrolase, EC 3.1.3.18
   H2O + 2-phosphonatoglycolate(3-) <=> glycolate + phosphate  (intracellular)
   Genes: Bxe_A0462 or Bxe_A0971 or Bxe_A1064 or Bxe_B2479 or MetaCyc_GJII_5165_MONOMER or MetaCyc_GJII_3478_MONOMER or MetaCyc_GJII_3574_MONOMER or MetaCyc_GJII_4094_MONOMER
   KEGG R01334

21. Glycolate:NAD+ oxidoreductase, EC 1.1.1.26, 1.1.1.29, 1.1.1.79
   H(+) + NADH(2-) + glyoxylate <=> glycolate + NAD(+)  (intracellular)
   Genes: Bxe_B0983 or Bxe_A2219 or Bxe_A2220 or Bxe_A2221 or Bxe_A3978 or Bxe_A3979 or Bxe_A3980 or Bxe_A4269 or Bxe_B1490 or Bxe_B1979
   KEGG R00717

22. glycolate:acceptor 2-oxidoreductase, EC 1.1.99.14
   AH2 + glyoxylate <=> glycolate + an oxidized electron acceptor  (intracellular)
   Genes: Bxe_A2219 or Bxe_A2220 or Bxe_A2221 or Bxe_A3978 or Bxe_A3979 or Bxe_A3980 or Bxe_A4269 or Bxe_B0983 or Bxe_B1490 or Bxe_B1979 or MetaCyc_GJII_2311_MONOMER
   KEGG R00476

23. (S)-malate:NAD+ oxidoreductase, EC 1.1.1.299, 1.1.1.37, 1.1.1.38
   H(+) + NADH(2-) + oxaloacetate <=> NAD(+) + (S)-malate  (intracellular)
   Genes: Bxe_B2898 or MetaCyc_GJII_4739_MONOMER
   KEGG R00342

24. acetyl-CoA:glyoxylate C-acetyltransferase (thioester-hydrolysing, carboxymethyl-forming), EC 2.3.3.9, 4.1.3.2
   H2O + acetyl-CoA(4-) + glyoxylate <=> H(+) + CoA + (S)-malate  (intracellular)
   Genes: Bxe_A1647 or Bxe_A2223 or MetaCyc_GJII_2309_MONOMER or MetaCyc_GJII_2880_MONOMER
   KEGG R00472

25. meso-tartrate:NAD+ oxidoreductase, EC 1.1.1.93, 1.3.1.7
   H(+) + NADH(2-) + 2-hydroxy-3-oxosuccinate(2-) <=> (2R,3S)-tartrate + NAD(+)  (intracellular)
   Genes: Bxe_B1486 or Bxe_B1620 or Bxe_C0769 or Bxe_C1229 or MetaCyc_GJII_8370_MONOMER or MetaCyc_GJII_8881_MONOMER or MetaCyc_GJII_6031_MONOMER or MetaCyc_GJII_6165_MONOMER
   KEGG R02544, R02545

26. R06180, EC 1.1.1.93
   H(+) + NADH(2-) + 2-hydroxy-3-oxosuccinate(2-) <=> NAD(+) + L-tartrate  (intracellular)
   Genes: Bxe_B1486 or Bxe_B1620 or Bxe_C0769 or Bxe_C1229 or MetaCyc_GJII_8370_MONOMER or MetaCyc_GJII_8881_MONOMER or MetaCyc_GJII_6031_MONOMER or MetaCyc_GJII_6165_MONOMER
   KEGG R06180

27. glycine synthase, EC 1.4.4.2, 1.8.1.4, 2.1.2.10
   glycine + (6S)-5,6,7,8-tetrahydrofolate + NAD(+) <=> NADH(2-) + CO(2) + NH4(+) + (6R)-5,10-methylenetetrahydrofolate  (intracellular)
   Genes: Bxe_A0055 or Bxe_A0056 or MetaCyc_GJII_2990_MONOMER
   KEGG R01221

28. L-Glutamate:ammonia ligase (ADP-forming), EC 6.3.1.2
   H(+) + L-glutamine zwitterion + ADP + phosphate <=> NH4(+) + ATP + L-glutamate  (intracellular)
   Genes: Bxe_A1522 or Bxe_B0942 or Bxe_B1127 or Bxe_B2492 or MetaCyc_GJII_6709_MONOMER or MetaCyc_GJII_3012_MONOMER
   KEGG R00253

29. Glycine:2-oxoglutarate aminotransferase, EC 2.6.1.4, 2.6.1.44
   2-oxoglutarate + glycine <=> glyoxylate + L-glutamate  (intracellular)
   Genes: Bxe_B3001
   KEGG R00372

30. 4-hydroxy-2-oxoglutarate glyoxylate-lyase (pyruvate-forming), EC 4.1.1.3, 4.1.2.14, 4.1.3.16
   pyruvate + glyoxylate <=> 4-hydroxy-2-oxoglutarate(2-)  (intracellular)
   Genes: Bxe_A0590
   KEGG R00470

31. Glyoxylate:NADP+ oxidoreductase (CoA-oxalylating), EC 1.2.1.17
   H(+) + NADPH + oxalyl-CoA(5-) <=> CoA + NADP(+) + glyoxylate  (intracellular)
   KEGG R00468

32. (R)-3-Hydroxybutanoyl-CoA:NADP+ oxidoreductase, EC 1.1.1.36
   H(+) + acetoacetyl-CoA(4-) + NADPH <=> (R)-3-hydroxybutanoyl-CoA(4-) + NADP(+)  (intracellular)
   Genes: Bxe_A2341 or Bxe_B0354
   KEGG R01977

33. (3R)-3-Hydroxybutanoyl-CoA hydro-lyase, EC 1.1.1.36, 4.2.1.55
   H2O + crotonoyl-CoA(4-) <=> (R)-3-hydroxybutanoyl-CoA(4-)  (intracellular)
   Genes: MetaCyc_GJII_8508_MONOMER
   KEGG R03027

34. D-Ribulose 1,5-bisphosphate oxygenase, EC 4.1.1.-, 4.1.1.39
   2 H(+) + 3-phospho-D-glycerate + 2-phosphonatoglycolate(3-) <=> D-ribulose 1,5-bisphosphate(4-) + dioxygen  (intracellular)
   Genes: Bxe_B0441 or Bxe_B2452 or Bxe_B2453 or Bxe_A1127 or Bxe_A3568 or Bxe_A4330 or Bxe_B0274 or Bxe_B0548 or Bxe_B2832
   KEGG R03140

35. hydrogen-peroxide:hydrogen-peroxide oxidoreductase, EC 1.11.1.21, 1.11.1.6
   2 H2O + dioxygen <=> 2 hydrogen peroxide  (intracellular)
   Genes: Bxe_A3458 or Bxe_A3986 or Bxe_B1215 or Bxe_B1668 or MetaCyc_GJII_5978_MONOMER or MetaCyc_GJII_1013_MONOMER or MetaCyc_GJII_6436_MONOMER or MetaCyc_GJII_482_MONOMER or MetaCyc_GJII_3777_MONOMER
   KEGG R00009

36. citrate hydro-lyase (cis-aconitate-forming), EC 4.2.1.3, 4.2.1.4
   H2O + cis-aconitate(3-) <=> citrate  (intracellular)
   Genes: Bxe_B1533 or Bxe_B2301 or Bxe_B2903 or MetaCyc_GJII_4734_MONOMER or MetaCyc_GJII_5343_MONOMER or MetaCyc_GJII_6118_MONOMER or MetaCyc_GJII_6227_MONOMER or MetaCyc_GJII_6228_MONOMER
   KEGG R01325

37. acetyl-CoA:oxaloacetate C-acetyltransferase (thioester-hydrolysing), EC 2.3.3.1, 2.3.3.3, 4.1.3.7
   H2O + acetyl-CoA(4-) + oxaloacetate <=> H(+) + CoA + citrate  (intracellular)
   Genes: Bxe_A0781 or Bxe_A1721 or Bxe_B1134 or Bxe_B2890 or Bxe_C0986 or Bxe_A2758 or Bxe_A4082 or Bxe_B0989 or Bxe_B2581 or Bxe_B2899 or Bxe_C0268 or Bxe_C0560 or Bxe_C0669 or Bxe_C0830 or MetaCyc_GJII_8661_MONOMER or MetaCyc_GJII_1767_MONOMER or MetaCyc_GJII_3768_MONOMER or MetaCyc_GJII_8639_MONOMER or MetaCyc_GJII_4747_MONOMER or MetaCyc_GJII_6517_MONOMER
   KEGG R00351

38. Acetyl-CoA:acetyl-CoA C-acetyltransferase, EC 2.3.1.16, 2.3.1.9
   CoA + acetoacetyl-CoA(4-) <=> 2 acetyl-CoA(4-)  (intracellular)
   Genes: Bxe_A2273 or Bxe_A2335 or Bxe_A2342 or Bxe_A2763 or Bxe_A2777 or Bxe_A4255 or Bxe_B0377 or Bxe_B0739 or Bxe_C0281 or Bxe_C0332 or Bxe_C0574 or Bxe_C0915
   KEGG R00238

39. (R)-Methylmalonyl-CoA CoA-carbonylmutase, EC 5.4.99.2
   succinyl-CoA(5-) <=> (R)-methylmalonyl-CoA(5-)  (intracellular)
   Genes: Bxe_A4277
   KEGG R00833

Subsystem: Glyoxylate and dicarboxylate metabolism